bin45.mdl (vicru93/Community-scale-metabolic-modelling-in-AD): Cofactor and Prosthetic Group Biosynthesis
Organism: an organism or community that the file does not name
8 reactions and 2 genes.
The model file names no subsystems; reactions are grouped by the subsystem or pathway that their identifiers have in BiGG, VMH, KEGG or MetaCyc, so a group may be only a fragment of its pathway.

1. 1-Deoxy-D-xylulose kinase (rxn08380_c0), EC 2.7.1.-
   ATP + 1-Deoxy-D-xylulose -> ADP + H+ + 1-deoxy-D-xylulose5-phosphate  (cytosol)
   Genes: bin45_IDBA_re-assembly_contigs.fa_assembly.RAST.CDS.839_mRNA and bin45_IDBA_re-assembly_contigs.fa_assembly.RAST.CDS.839

2. O-Succinylbenzoyl-CoA 1,4-dihydroxy-2-naphthoate-lyase (rxn02898_c0), EC 4.1.3.36
   Succinylbenzoyl-CoA -> CoA + 1-4-Dihydroxy-2-naphthoate  (cytosol)

3. 2-octaprenyl-6-methoxyphenol hydroxylase (anaerobic) (rxn09043_c0)
   2-Octaprenyl-6-methoxyphenol + 3 H2O + 2 ATP + NAD -> 2-Octaprenyl-6-methoxy-1,4-benzoquinol + NADH + 2 ADP + 2 Phosphate + 3 H+  (cytosol)

4. 2C-methyl-D-erythritol 2,4 cyclodiphosphate dehydratase (rxn05293_c0)
   2-C-methyl-D-erythritol2-4-cyclodiphosphate + NADH + H+ -> 1-Hydroxy-2-methyl-2-butenyl 4-diphosphate + H2O + NAD  (cytosol)

5. protoporphyrinogen oxidase (anaerobic) (rxn09180_c0), EC 1.3.3.4
   ProtoporphyrinogenIX + 3 Fumarate -> Protoporphyrin + 3 Succinate  (cytosol)

6. S-adenosylmethione:2-demethylmenaquinone methyltransferase (rxn10094_c0)
   S-Adenosyl-L-methionine + 2-Demethylmenaquinone 8 -> S-Adenosyl-homocysteine + H+ + Menaquinone 8  (cytosol)

7. 2-Octaprenyl-3-methyl-6-methoxy-1,4-benzoquinol hydroxylase (anaerobic) (rxn09041_c0)
   2-Octaprenyl3-methyl-6-methoxy- 1,4-benzoquinol + 3 H2O + 2 ATP + NAD -> NADH + 2 ADP + 2 Phosphate + 3 H+ + 2-Octaprenyl-3-methyl-5-hydroxy-6-methoxy-1,4-benzoquinol  (cytosol)

8. 2-Octaprenylphenol hydroxylase (anaerobic) (rxn09045_c0)
   2-Octaprenylphenol + 3 H2O + 2 ATP + NAD -> 2-Octaprenyl-6-hydroxyphenol + NADH + 2 ADP + 2 Phosphate + 3 H+  (cytosol)

Genes: bin45_IDBA_re-assembly_contigs.fa_assembly.RAST.CDS.839_mRNA, bin45_IDBA_re-assembly_contigs.fa_assembly.RAST.CDS.839